Cardiolipin Biosynthesis CL(18:1(9Z)/16:0/22:5(4Z,7Z,10Z,13Z,16Z)/22:5(4Z,7Z,10Z,13Z,16Z)) (SMP0079110, PW080126)

Organism: Bos taurus
Category: Metabolic

Reactions and transport
1. NADH + Dihydroxyacetone phosphate + Hydrogen Ion => NAD + Glycerol 3-phosphate; catalyst: Glycerol-3-phosphate dehydrogenase [NAD(+)], cytoplasmic (GPD1)
2. Oleoyl-CoA + Glycerol 3-phosphate => Coenzyme A + LPA(18:1(9Z)/0:0); catalyst: Dihydroxyacetone phosphate acyltransferase (GNPAT)
3. LPA(18:1(9Z)/0:0) + Palmityl-CoA => Coenzyme A + PA(18:1(9Z)/16:0); catalyst: 1-acyl-sn-glycerol-3-phosphate acyltransferase delta (AGPAT4)
4. Transport: PA(18:1(9Z)/16:0) [Mitochondrial Outer Membrane] => PA(18:1(9Z)/16:0) [Mitochondrial Inner Membrane]
5. PA(18:1(9Z)/16:0) + Cytidine triphosphate => CDP-DG(18:1(9Z)/16:0) + Pyrophosphate; catalyst: Phosphatidate cytidylyltransferase 2 (CDS2); EC 2.7.7.41
6. CDP-DG(18:1(9Z)/16:0) + Glycerol 3-phosphate => Cytidine monophosphate + PGP(18:1(9Z)/16:0); catalyst: CDP-diacylglycerol--glycerol-3-phosphate 3-phosphatidyltransferase, mitochondrial (PGS1); EC 2.7.8.5
7. PGP(18:1(9Z)/16:0) + Water => PG(18:1(9Z)/16:0) + Phosphate; catalyst: Protein tyrosine phosphatase, mitochondrial 1 (PTPMT1)
8. CDP-DG(22:5(4Z,7Z,10Z,13Z,16Z)/22:5(4Z,7Z,10Z,13Z,16Z)) + PG(18:1(9Z)/16:0) => Cytidine monophosphate + CL(18:1(9Z)/16:0/22:5(4Z,7Z,10Z,13Z,16Z)/22:5(4Z,7Z,10Z,13Z,16Z)); catalyst: CRLS1 protein (CRLS1)

Linked pathways
Glycolysis via Dihydroxyacetone phosphate

Proteins
Glycerol-3-phosphate dehydrogenase [NAD(+)], cytoplasmic (GPD1, Q5EA88); Phosphatidate cytidylyltransferase 2 (CDS2, A0JNC1); Dihydroxyacetone phosphate acyltransferase (GNPAT, A4IF87); CDP-diacylglycerol--glycerol-3-phosphate 3-phosphatidyltransferase, mitochondrial (PGS1, Q2KJ28); CRLS1 protein (CRLS1, A5PJS7); Protein tyrosine phosphatase, mitochondrial 1 (PTPMT1, Q2NKZ7); 1-acyl-sn-glycerol-3-phosphate acyltransferase delta (AGPAT4, Q5E9R2)

Metabolites
CDP-DG(18:1(9Z)/16:0); CDP-DG(22:5(4Z,7Z,10Z,13Z,16Z)/22:5(4Z,7Z,10Z,13Z,16Z)); CL(18:1(9Z)/16:0/22:5(4Z,7Z,10Z,13Z,16Z)/22:5(4Z,7Z,10Z,13Z,16Z)); Coenzyme A; Cytidine monophosphate; Cytidine triphosphate; Dihydroxyacetone phosphate; Glycerol 3-phosphate; Hydrogen Ion; LPA(18:1(9Z)/0:0); NAD; NADH; Oleoyl-CoA; PA(18:1(9Z)/16:0); PG(18:1(9Z)/16:0); PGP(18:1(9Z)/16:0); Palmityl-CoA; Phosphate; Pyrophosphate; Water

Summary
Cardiolipin (CL) is an important component of the inner mitochondrial membrane where it constitutes about 20% of the total lipid composition. It is essential for the optimal function of numerous enzymes that are involved in mitochondrial energy metabolism. (Wikipedia) Cardiolipin biosynthesis occurs mainly in the mitochondria, but there also exists an alternative synthesis route for CDP-diacylglycerol that takes place in the endoplasmic reticulum. This second route may supplement this pathway. All membrane-localized enzymes are coloured dark green in the image. First, dihydroxyacetone phosphate (or glycerone phosphate) from glycolysis is used by the cytosolic enzyme glycerol-3-phosphate dehydrogenase [NAD(+)] to synthesize sn-glycerol 3-phosphate. Second, the mitochondrial outer membrane enzyme glycerol-3-phosphate acyltransferase esterifies an acyl-group to the sn-1 position of sn-glycerol 3-phosphate to form 1-acyl-sn-glycerol 3-phosphate (lysophosphatidic acid or LPA). Third, the enzyme 1-acyl-sn-glycerol-3-phosphate acyltransferase converts LPA into phosphatidic acid (PA or 1,2-diacyl-sn-glycerol 3-phosphate) by esterifying an acyl-group to the sn-2 position of the glycerol backbone. PA is then transferred to the inner mitochondrial membrane to continue cardiolipin synthesis. Fourth, magnesium-dependent phosphatidate cytidylyltransferase catalyzes the conversion of PA into CDP-diacylglycerol. Fifth, CDP-diacylglycerol--glycerol-3-phosphate 3-phosphatidyltransferase synthesizes phosphatidylglycerophosphate (PGP). Sixth, phosphatidylglycerophosphatase and protein-tyrosine phosphatase dephosphorylates PGP to form phosphatidylglycerol (PG). Last, cardiolipin synthase catalyzes the synthesis of cardiolipin by transferring a phosphatidyl group from a second CDP-diacylglycerol to PG. It requires a divalent metal cation cofactor.